Cell wall biosynthesis in Megasphaera nov ERR1022370
Subsystem of AGORA2 Megasphaera nov ERR1022370, a genome-scale metabolic model of Megasphaera nov ERR1022370, version 2.01. It holds 31 reactions and 19 genes.
Reactions are grouped by the subsystem they have in other AGORA2 strains.

1. glucosamine-1-phosphate N-acetyltransferase, EC 2.3.1.157
   Acetyl-CoA + D-Glucosamine 1-phosphate -> N-Acetyl-D-glucosamine 1-phosphate + CoA + H+  (cytoplasm)
   Genes: ERR1022370.contigs.RAST.CDS.882 and ERR1022370.contigs.RAST.CDS.882
   MetaNetX MNXR2417

2. Hexadecanoyl(palmitoyl)-glycerol-3-phosphate O-acyltransferase
   Glycerol 3-phosphate + fa6coa,Iso-C16:0 CoA Isohexadecanoyl-CoA <-> 1-hexadecanoyl-sn-glycerol 3-phosphate + CoA  (cytoplasm)
   Genes: ERR1022370.contigs.RAST.CDS.815 and ERR1022370.contigs.RAST.CDS.774
   MetaNetX MNXR80496

3. phosphoglucosamine mutase, EC 5.4.2.10
   D-Glucosamine 1-phosphate <-> D-Glucosamine 6-phosphate  (cytoplasm)
   Genes: ERR1022370.contigs.RAST.CDS.451
   MetaNetX MNXR4183

4. Stearoyl-glycerol-3-phosphate O-acyltransferase
   Glycerol 3-phosphate + Stearoyl-CoA (n-C18:0CoA) -> 1-octadecanoyl-sn-glycerol 3-phosphate + CoA  (cytoplasm)
   Genes: ERR1022370.contigs.RAST.CDS.815 and ERR1022370.contigs.RAST.CDS.774
   MetaNetX MNXR92341

5. Tetradecanoyl-CoA(myristoyl)-glycerol-3-phosphate O-acyltransferase
   Glycerol 3-phosphate + Tetradecanoyl-CoA (n-C14:0CoA) <-> 1-tetradecanoyl-sn-glycerol 3-phosphate + CoA  (cytoplasm)
   Genes: ERR1022370.contigs.RAST.CDS.815 and ERR1022370.contigs.RAST.CDS.774
   MetaNetX MNXR28660

6. DTDP-4-Dehydrorhamnose 3, 5-Epimerase, EC 5.1.3.13
   dTDP-4-dehydro-6-deoxy-alpha-D-glucose(2-) -> dTDP-4-dehydro-6-deoxy-L-mannose(2-)  (cytoplasm)
   Genes: ERR1022370.contigs.RAST.CDS.1383
   MetaNetX MNXR74752

7. myristoyl-lipoteichoic acid synthesis (n=24), linked, N-acetylglucosamine substituted, EC 2.7.8.-
   Myristoyllipoteichoic acid (n=24), linked, unsubstituted + 24 UDP-N-acetyl-alpha-D-glucosamine(2-) <-> 24 H+ + Myristoyllipoteichoic acid (n=24), linked, N-acetyl-D-glucosamine + 24 UDP  (cytoplasm)
   Genes: ERR1022370.contigs.RAST.CDS.198
   MetaNetX MNXR67455

8. palmitoyl-lipoteichoic acid synthesis (n=24), linked, N-acetylglucosamine substituted, EC 2.7.8.-
   Palmitoyllipoteichoic acid (n=24), linked, unsubstituted + 24 UDP-N-acetyl-alpha-D-glucosamine(2-) <-> 24 H+ + Palmitoyllipoteichoic acid (n=24), linked, N-acetyl-D-glucosamine + 24 UDP  (cytoplasm)
   Genes: ERR1022370.contigs.RAST.CDS.198
   MetaNetX MNXR67454

9. stearoyl-lipoteichoic acid synthesis (n=24), linked, N-acetylglucosamine substituted, EC 2.7.8.-
   Stearoyllipoteichoic acid (n=24), linked, unsubstituted + 24 UDP-N-acetyl-alpha-D-glucosamine(2-) <-> 24 H+ + Stearoyllipoteichoic acid (n=24), linked, N-acetyl-D-glucosamine + 24 UDP  (cytoplasm)
   Genes: ERR1022370.contigs.RAST.CDS.198
   MetaNetX MNXR67456

10. anteisopentadecanoyl-lipoteichoic acid synthesis (n=24), linked, N-acetylglucosamine substituted, EC 2.7.8.-
   Anteisopentadecanoyllipoteichoic acid (n=24), linked, unsubstituted + 24 UDP-N-acetyl-alpha-D-glucosamine(2-) <-> Anteisopentadecanoyllipoteichoic acid (n=24), linked, N-acetyl-D-glucosamine + 24 H+ + 24 UDP  (cytoplasm)
   Genes: ERR1022370.contigs.RAST.CDS.198
   MetaNetX MNXR67461

11. anteisoheptadecanoyl-lipoteichoic acid synthesis (n=24), linked, N-acetylglucosamine substituted, EC 2.7.8.-
   Anteisoheptadecanoyllipoteichoic acid (n=24), linked, unsubstituted + 24 UDP-N-acetyl-alpha-D-glucosamine(2-) <-> Anteisoheptadecanoyllipoteichoic acid (n=24), linked, N-acetyl-D-glucosamine + 24 H+ + 24 UDP  (cytoplasm)
   Genes: ERR1022370.contigs.RAST.CDS.198
   MetaNetX MNXR67458

12. isotetradecanoyl-lipoteichoic acid synthesis (n=24), linked, N-acetylglucosamine substituted, EC 2.7.8.-
   Isotetradecanoyllipoteichoic acid (n=24), linked, unsubstituted + 24 UDP-N-acetyl-alpha-D-glucosamine(2-) <-> 24 H+ + Isotetradecanoyllipoteichoic acid (n=24), linked, N-acetyl-D-glucosamine + 24 UDP  (cytoplasm)
   Genes: ERR1022370.contigs.RAST.CDS.198
   MetaNetX MNXR67459

13. isopentadecanoyl-lipoteichoic acid synthesis (n=24), linked, N-acetylglucosamine substituted, EC 2.7.8.-
   Isopentadecanoyllipoteichoic acid (n=24), linked, unsubstituted + 24 UDP-N-acetyl-alpha-D-glucosamine(2-) <-> 24 H+ + Isopentadecanoyllipoteichoic acid (n=24), linked, N-acetyl-D-glucosamine + 24 UDP  (cytoplasm)
   Genes: ERR1022370.contigs.RAST.CDS.198
   MetaNetX MNXR67460

14. isohexadecanoyl-lipoteichoic acid synthesis (n=24), linked, N-acetylglucosamine substituted, EC 2.7.8.-
   Isohexadecanoyllipoteichoic acid (n=24), linked, unsubstituted + 24 UDP-N-acetyl-alpha-D-glucosamine(2-) <-> 24 H+ + Isohexadecanoyllipoteichoic acid (n=24), linked, N-acetyl-D-glucosamine + 24 UDP  (cytoplasm)
   Genes: ERR1022370.contigs.RAST.CDS.198
   MetaNetX MNXR67462

15. isoheptadecanoyl-lipoteichoic acid synthesis (n=24), linked, N-acetylglucosamine substituted, EC 2.7.8.-
   Isoheptadecanoyllipoteichoic acid (n=24), linked, unsubstituted + 24 UDP-N-acetyl-alpha-D-glucosamine(2-) <-> 24 H+ + Isoheptadecanoyllipoteichoic acid (n=24), linked, N-acetyl-D-glucosamine + 24 UDP  (cytoplasm)
   Genes: ERR1022370.contigs.RAST.CDS.198
   MetaNetX MNXR67457

16. Teichoic acid D-alanine substituted export
   Peptidoglycan polymer (n-1 subunits) + Prenol-45n teichoic acid-alanine substituted <-> glycerol teichoic acid (n=45), linked, D-ala substituted + Undecaprenyl phosphate  (cytoplasm)
   Genes: ERR1022370.contigs.RAST.CDS.1335 and unknown gene
   MetaNetX MNXR28654

17. UDP-N-acetylglucosamine:undecaprenylphosphate N-acetylglucosamine -1-phosphate transferase, EC 2.7.8.33
   UDP-N-acetyl-alpha-D-glucosamine(2-) + Undecaprenyl phosphate -> UMP + Undecaprenyl diphospho N-acetyl-glucosamine  (cytoplasm)
   Genes: ERR1022370.contigs.RAST.CDS.198
   MetaNetX MNXR81467

18. phospho-N-acetylmuramoyl-pentapeptide-transferase (gamma-glutamate), EC 2.7.8.13
   UDP-N-acetylmuramoyl-L-alanyl-gamma-D-glutamyl-L-lysyl-D-alanyl-D-alanine + Undecaprenyl phosphate -> Undecaprenyl-diphospho-N-acetylmuramoyl-L-alanyl-gamma-D-glutamyl-L-lysyl-D-alanyl-D-alanine + UMP  (cytoplasm)
   Genes: ERR1022370.contigs.RAST.CDS.2370
   MetaNetX MNXR55822

19. UDP-N-acetylglucosamine-N-acetylmuramyl-(pentapeptide)pyrophosphoryl-undecaprenol N-acetylglucosamine transferase, EC 2.4.1.227
   Undecaprenyl-diphospho-N-acetylmuramoyl-L-alanyl-gamma-D-glutamyl-L-lysyl-D-alanyl-D-alanine + UDP-N-acetyl-alpha-D-glucosamine(2-) -> H+ + Undecaprenyl-diphospho-N-acetylmuramoyl-(N-acetylglucosamine)-L-alanyl-gamma-D-glutamyl-L-lysyl-D-alanyl-D-alanine + UDP  (cytoplasm)
   Genes: ERR1022370.contigs.RAST.CDS.2368
   MetaNetX MNXR55984

20. phospho-N-acetylmuramoyl-pentapeptide-transferase (meso-2,6-diaminopimelate), EC 2.7.8.13
   Undecaprenyl phosphate + UDP-N-acetylmuramoyl-L-alanyl-D-glutamyl-meso-2,6-diaminopimeloyl-D-alanyl-D-alanine -> Undecaprenyl-diphospho-N-acetylmuramoyl-L-alanyl-D-glutamyl-meso-2,6-diaminopimeloyl-D-alanyl-D-alanine + UMP  (cytoplasm)
   Genes: ERR1022370.contigs.RAST.CDS.2370
   MetaNetX MNXR4101

21. UDP-N-acetylglucosamine-N-acetylmuramyl-(pentapeptide)pyrophosphoryl-undecaprenol N-acetylglucosamine transferase, EC 2.4.1.227
   UDP-N-acetyl-alpha-D-glucosamine(2-) + Undecaprenyl-diphospho-N-acetylmuramoyl-L-alanyl-D-glutamyl-meso-2,6-diaminopimeloyl-D-alanyl-D-alanine -> H+ + Undecaprenyl-diphospho-N-acetylmuramoyl-(N-acetylglucosamine)-L-ala-D-glu-meso-2,6-diaminopimeloyl-D-ala-D-ala + UDP  (cytoplasm)
   Genes: ERR1022370.contigs.RAST.CDS.2368
   MetaNetX MNXR55985

22. Peptidoglycan subunit synthesis
   Peptidoglycan polymer (n-1 subunits) + H+ + Undecaprenyl-diphospho-N-acetylmuramoyl-(N-acetylglucosamine)-L-ala-D-glu-meso-2,6-diaminopimeloyl-D-ala-D-ala -> Peptidoglycan polymer (n subunits) + CO2 + Undecaprenyl diphosphate  (cytoplasm)
   Genes: ERR1022370.contigs.RAST.CDS.1276 or ERR1022370.contigs.RAST.CDS.797
   MetaNetX MNXR67415

23. undecaprenyl-diphosphatase, EC 3.6.1.27
   H2O + Undecaprenyl diphosphate -> H+ + phosphate + Undecaprenyl phosphate  (cytoplasm)
   Genes: ERR1022370.contigs.RAST.CDS.701 or ERR1022370.contigs.RAST.CDS.1077 or ERR1022370.contigs.RAST.CDS.1991
   MetaNetX MNXR55989

24. Teichoic acid glucose substituted export
   Peptidoglycan polymer (n-1 subunits) + Prenol-45n teichoic acid-glucose substituted <-> glycerol teichoic acid (n=45), linked, glucose substituted + Undecaprenyl phosphate  (cytoplasm)
   Genes: ERR1022370.contigs.RAST.CDS.1335 and unknown gene
   MetaNetX MNXR28653

25. Teichoic acid unsubstituted export
   Peptidoglycan polymer (n-1 subunits) + Prenol-45n teichoic acid <-> glycerol teichoic acid (n=45), linked, unsubstituted + Undecaprenyl phosphate  (cytoplasm)
   Genes: unknown gene and ERR1022370.contigs.RAST.CDS.1335
   MetaNetX MNXR28652

26. UDP-N-acetylenolpyruvoylglucosamine reductase, EC 1.1.1.158
   H+ + NADPH + UDP-N-acetyl-3-O-(1-carboxyvinyl)-D-glucosamine -> NADP+ + UDP-N-acetylmuramate  (cytoplasm)
   Genes: ERR1022370.contigs.RAST.CDS.2384
   MetaNetX MNXR55988

27. UDP-N-acetylmuramoyl-L-alanine synthetase, EC 6.3.2.8
   L-alanine + ATP + UDP-N-acetylmuramate -> ADP + H+ + phosphate + UDP-N-acetylmuramoyl-L-alanine  (cytoplasm)
   Genes: ERR1022370.contigs.RAST.CDS.2367
   MetaNetX MNXR55986

28. UDP-N-acetylmuramoyl-L-alanyl-D-glutamate synthetase, EC 6.3.2.9
   ATP + D-Glutamate + UDP-N-acetylmuramoyl-L-alanine -> ADP + H+ + phosphate + UDP-N-acetylmuramoyl-L-alanyl-D-glutamate  (cytoplasm)
   Genes: ERR1022370.contigs.RAST.CDS.2369
   MetaNetX MNXR5205

29. UDP-N-acetylmuramoyl-L-alanyl-D-glutamyl-meso-2,6-diaminopimelate synthetase, EC 6.3.2.13
   meso-2,6-Diaminoheptanedioate + ATP + UDP-N-acetylmuramoyl-L-alanyl-D-glutamate -> ADP + H+ + phosphate + UDP-N-acetylmuramoyl-L-alanyl-D-gamma-glutamyl-meso-2,6-diaminopimelate  (cytoplasm)
   Genes: ERR1022370.contigs.RAST.CDS.2372
   MetaNetX MNXR5186

30. UDP-N-acetylmuramoyl-L-alanyl-D-glutamyl-meso-2,6-diaminopimeloyl-D-alanyl-D-alanine synthetase, EC 6.3.2.15
   D-Alanyl-D-alanine + ATP + UDP-N-acetylmuramoyl-L-alanyl-D-gamma-glutamyl-meso-2,6-diaminopimelate -> ADP + H+ + phosphate + UDP-N-acetylmuramoyl-L-alanyl-D-glutamyl-meso-2,6-diaminopimeloyl-D-alanyl-D-alanine  (cytoplasm)
   MetaNetX MNXR5251

31. Undecaprenyl diphosphate synthase, EC 2.5.1.31
   Farnesyl diphosphate + 8 Isopentenyl diphosphate -> 8 Diphosphate + Undecaprenyl diphosphate  (cytoplasm)
   Genes: ERR1022370.contigs.RAST.CDS.1554
   MetaNetX MNXR55990

Genes: ERR1022370.contigs.RAST.CDS.198, ERR1022370.contigs.RAST.CDS.882, ERR1022370.contigs.RAST.CDS.815, ERR1022370.contigs.RAST.CDS.774, ERR1022370.contigs.RAST.CDS.2370, ERR1022370.contigs.RAST.CDS.1276, ERR1022370.contigs.RAST.CDS.797, ERR1022370.contigs.RAST.CDS.451, ERR1022370.contigs.RAST.CDS.1383, ERR1022370.contigs.RAST.CDS.1335, ERR1022370.contigs.RAST.CDS.2372, ERR1022370.contigs.RAST.CDS.2368, ERR1022370.contigs.RAST.CDS.2369, ERR1022370.contigs.RAST.CDS.2367, ERR1022370.contigs.RAST.CDS.2384, ERR1022370.contigs.RAST.CDS.701, ERR1022370.contigs.RAST.CDS.1077, ERR1022370.contigs.RAST.CDS.1991, ERR1022370.contigs.RAST.CDS.1554